Nucleotide salvage pathway in Mobiluncus curtisii ATCC 43063
Subsystem of AGORA 1.03 Mobiluncus curtisii ATCC 43063, a genome-scale metabolic model of Mobiluncus curtisii ATCC 43063. It holds 4 reactions and 4 genes.

- Adenine + 5-Phospho-alpha-D-ribose 1-diphosphate => AMP + Diphosphate in the cytosol. Adenine Phosphoribosyltransferase (EC 2.4.2.7, 2.4.2.8), encoded by g.2215.peg.436.
- Guanine + 5-Phospho-alpha-D-ribose 1-diphosphate => GMP + Diphosphate in the cytosol. Guanine Phosphoribosyltransferase (EC 2.4.2.22, 2.4.2.7, 2.4.2.8), encoded by g.2215.peg.1301.
- Hypoxanthine + 5-Phospho-alpha-D-ribose 1-diphosphate => IMP + Diphosphate in the cytosol. Hypoxanthine Phosphoribosyltransferase (Hypoxanthine) (EC 2.4.2.8), encoded by g.2215.peg.1301.
- 5-Phospho-alpha-D-ribose 1-diphosphate + uracil => Diphosphate + UMP in the cytosol. uracil phosphoribosyltransferase (EC 2.4.2.9), encoded by (g.2215.peg.1479 or g.2215.peg.797) and g.2215.peg.797.